GCA_900637515.1 (dienerlab/2026_strain_course): L-valine degradation II
Organism: an organism or community that the file does not name
24 reactions and 3 genes.

1. Ethanol:NAD+ oxidoreductase, EC 1.1.1.1
   NAD + Ethanol <=> H+ + NADH + Acetaldehyde  (cytosol)
   Genes: LR134375_1_1854

2. Glycerol:NAD+ oxidoreductase, EC 1.1.1.21
   NAD + Glycerol <=> H+ + NADH + D-Glyceraldehyde  (cytosol)
   Genes: LR134375_1_1730 or LR134375_1_1854

3. L-Leucine:2-oxoglutarate aminotransferase, EC 2.6.1.42
   2-Oxoglutarate + L-Leucine <=> L-Glutamate + 4MOP  (cytosol)
   Genes: LR134375_1_1157

4. L-Valine:2-oxoglutarate aminotransferase, EC 2.6.1.42
   2-Oxoglutarate + L-Valine <=> L-Glutamate + 3-Methyl-2-oxobutanoate  (cytosol)
   Genes: LR134375_1_1157

5. L-Isoleucine:2-oxoglutarate aminotransferase, EC 2.6.1.42
   2-Oxoglutarate + L-Isoleucine <=> L-Glutamate + 3MOP  (cytosol)
   Genes: LR134375_1_1157

6. (3S)-3-Methyl-2-oxopentanoate carboxy-lyase, EC 4.1.1.72
   H+ + 3MOP => CO2 + 2-Methylbutanal  (cytosol)

7. Retinol:NAD+ oxidoreductase, EC 1.1.1.1
   NAD + Retinol <=> H+ + NADH + Retinal  (cytosol)
   Genes: LR134375_1_1854

8. (R)-Mevalonate:NAD+ oxidoreductase, EC 1.1.1.1
   NADH + Mevaldate => NAD + Mevalonic acid  (cytosol)
   Genes: LR134375_1_1854

9. Propane-1,3-diol:NAD+ 1-oxidoreductase, EC 1.1.1.1
   H+ + NADH + Propanal <=> NAD + Optal  (cytosol)
   Genes: LR134375_1_1854

10. Phenylethylalcohol:NAD+ oxidoreductase, EC 1.1.1.1
   NAD + 2-phenylethanol <=> H+ + NADH + alpha-Tolualdehyde  (cytosol)
   Genes: LR134375_1_1854

11. 4-Hydroxyphenylethanol:NAD+ oxidoreductase, EC 1.1.1.1
   NAD + Tyrosol <=> H+ + NADH + 4-Hydroxyphenylacetaldehyde  (cytosol)
   Genes: LR134375_1_1854

12. rxn03282, EC 1.1.1.1
   NAD + 5beta-Cholestane-3alpha,7alpha,26-triol <=> H+ + NADH + 3alpha,7alpha-Dihydroxy-5beta-cholestan-26-al  (cytosol)
   Genes: LR134375_1_1854

13. 3,4-Dihydroxyphenylethyleneglycol:NAD+ oxidoreductase, EC 1.1.1.1
   NAD + 3,4-Dihydroxyphenylethyleneglycol <=> H+ + NADH + 3,4-Dihydroxymandelaldehyde  (cytosol)
   Genes: LR134375_1_1854

14. 3-Methylbutanol:NAD(P) oxidoreductase, EC 1.1.1.1
   NAD + Isoamyl alcohol <=> H+ + NADH + 3-Methylbutanal  (cytosol)
   Genes: LR134375_1_1854

15. 1-hydroxymethylnaphthalene:NAD+ oxidoreductase, EC 1.1.1.1
   NAD + 1-Naphthalenemethanol <=> H+ + NADH + 1-Naphthaldehyde  (cytosol)
   Genes: LR134375_1_1854

16. (2-naphthyl)methanol:NAD+ oxidoreductase, EC 1.1.1.1
   NAD + (2-Naphthyl)methanol <=> H+ + NADH + 2-Naphthaldehyde  (cytosol)
   Genes: LR134375_1_1854

17. Trichloroethanol:NAD+ oxidoreductase, EC 1.1.1.1
   H+ + NADH + Chloral hydrate => H2O + NAD + Trichloroethanol  (cytosol)
   Genes: LR134375_1_1854

18. alcophosphamide:NAD+ oxidoreductase, EC 1.1.1.1
   H+ + NADH + Aldophosphamide <=> NAD + Alcophosphamide  (cytosol)
   Genes: LR134375_1_1854

19. 2-phenyl-1,3-propanediol monocarbamate:NAD+ oxidoreductase, EC 1.1.1.1
   NAD + 2-Phenyl-1,3-propanediol monocarbamate <=> H+ + NADH + 3-Carbamoyl-2-phenylpropionaldehyde  (cytosol)
   Genes: LR134375_1_1854

20. 4-hydroxy-5-phenyltetrahydro-1,3-oxazin-2-one:NAD+ oxidoreductase, EC 1.1.1.1
   NAD + 4-Hydroxy-5-phenyltetrahydro-1,3-oxazin-2-one <=> H+ + NADH + 5-Phenyl-1,3-oxazinane-2,4-dione  (cytosol)
   Genes: LR134375_1_1854

21. 3-Methyl-2-oxobutanoate decarboxylase, EC 4.1.1.72
   CO2 + 2-methylpropanal => H+ + 3-Methyl-2-oxobutanoate  (cytosol)

22. aldehyde dehydrogenase (isobutyl alcohol, NAD), EC 1.1.1.1
   H+ + NADH + 2-methylpropanal => NAD + Isobutyl alcohol  (cytosol)
   Genes: LR134375_1_1854

23. trans-3-Chloro-2-propene-1-ol:NAD+ oxidoreductase, EC 1.1.1.1
   NAD + trans-3-Chloro-2-propene-1-ol <=> H+ + NADH + 3-Chloroallyl aldehyde  (cytosol)
   Genes: LR134375_1_1854

24. cis-3-Chloro-2-propene-1-ol:NAD+ oxidoreductase, EC 1.1.1.1
   NAD + cis-3-Chloro-2-propene-1-ol <=> H+ + NADH + cis-3-Chloroallyl aldehyde  (cytosol)
   Genes: LR134375_1_1854